Salicylic acid biosynthesis in an organism or community that the file does not name
Subsystem of Model Exported from COBRA Toolbox (emilpaulitz/PCM), a genome-scale metabolic model of an organism or community that the file does not name. It holds 5 reactions and 2 genes.

reaction | equation | compartment | EC | gene rule | PMID
chorismate hydroxymutase | 2 H+, proton + Chorismate + 2.85024 prot_Q9M9V6 → Isochorismate | chloroplast | 5.4.4.2 | At1g18870 | -
chorismate hydroxymutase (reversible) | Isochorismate + 9.62747 prot_Q9M9V6 → 2 H+, proton + Chorismate | chloroplast | 5.4.4.2 | At1g18870 | -
chorismate hydroxymutase | 2 H+, proton + Chorismate + 2.85887 prot_Q9S7H8 → Isochorismate | chloroplast | 5.4.4.2 | At1g74710 | -
chorismate hydroxymutase (reversible) | Isochorismate + 9.65664 prot_Q9S7H8 → 2 H+, proton + Chorismate | chloroplast | 5.4.4.2 | At1g74710 | -
Isochorismate transporter, precursor for SA production | Isochorismate [chloroplast] → Isochorismate [cytosol] | several | - | - | -